Organism: Homo sapiens
Category: Metabolic

Description:
A triglyceride (TG, triacylglycerol, TAG, or triacylglyceride) is an ester derived from glycerol and three fatty acids. Triglycerides are the main constituents of body fat in humans and other animals, as well as vegetable fat. They are also present in the blood to enable the bidirectional transference of adipose fat and blood glucose from the liver, and are a major component of human skin oils. (Wikipedia) De novo biosynthesis of triglycerides is also known as the phosphatidic acid pathway, and it is mainly associated with the liver and adipose tissue. All membrane-localized enzymes are coloured dark green in the image. First, dihydroxyacetone phosphate (or glycerone phosphate) from glycolysis is used by the cytosolic enzyme glycerol-3-phosphate dehydrogenase [NAD(+)] to synthesize sn-glycerol 3-phosphate. Second, the mitochondrial outer membrane enzyme glycerol-3-phosphate acyltransferase esterifies an acyl-group to the sn-1 position of sn-glycerol 3-phosphate to form 1-acyl-sn-glycerol 3-phosphate (lysophosphatidic acid or LPA). The next three steps are localized to the endoplasmic reticulum membrane. The enzyme 1-acyl-sn-glycerol-3-phosphate acyltransferase converts LPA into phosphatidic acid (1,2-diacyl-sn-glycerol 3-phosphate) by esterifying an acyl-group to the sn-2 position of the glycerol backbone. Next, magnesium-dependent phosphatidate phosphatase catalyzes the conversion of phosphatidic acid into diacylglycerol. Last, the enzyme diacylglycerol O-acyltransferase synthesizes triacylglycerol from diacylglycerol and a fatty acyl-CoA.

Proteins:
Glycerol-3-phosphate acyltransferase 1, mitochondrial (GPAM, Q9HCL2); Glycerol-3-phosphate dehydrogenase [NAD(+)], cytoplasmic (GPD1, P21695); 1-acyl-sn-glycerol-3-phosphate acyltransferase alpha (AGPAT1, Q99943); Diacylglycerol O-acyltransferase 1 (DGAT1, O75907); Phosphatidate phosphatase LPIN1 (LPIN1, Q14693)

Metabolites:
Coenzyme A; DG(24:0/22:0/0:0); Dihydroxyacetone phosphate; Docosanoyl-CoA; Glycerol 3-phosphate; Hydrogen Ion; LPA(24:0/0:0); NAD; NADH; PA(24:0/22:0); Phosphate; TG(24:0/22:0/24:0); Tetracosanoyl-CoA; Water

Steps:
1. NADH + Dihydroxyacetone phosphate + Hydrogen Ion => NAD + Glycerol 3-phosphate; catalysed by Glycerol-3-phosphate dehydrogenase [NAD(+)], cytoplasmic (GPD1)
2. Tetracosanoyl-CoA + Glycerol 3-phosphate => Coenzyme A + LPA(24:0/0:0); catalysed by Glycerol-3-phosphate acyltransferase 1, mitochondrial (GPAM)
3. Docosanoyl-CoA + LPA(24:0/0:0) => Coenzyme A + PA(24:0/22:0); catalysed by 1-acyl-sn-glycerol-3-phosphate acyltransferase alpha (AGPAT1)
4. Water + PA(24:0/22:0) => DG(24:0/22:0/0:0) + Phosphate; catalysed by Phosphatidate phosphatase LPIN1 (LPIN1)
5. Tetracosanoyl-CoA + DG(24:0/22:0/0:0) => Coenzyme A + TG(24:0/22:0/24:0); catalysed by Diacylglycerol O-acyltransferase 1 (DGAT1)

Linked pathways:
Glycolysis via Dihydroxyacetone phosphate

References:
PMID 18238778, PMID 21873652, PMID 16214399, PMID 8944226, PMID 24549054, PMID 7772607, PMID 14702039, PMID 17974005

Pathway: De Novo Triacylglycerol Biosynthesis TG(24:0/22:0/24:0) (SMP0020177, PW021052)